One subsystem of Nostoc-punctiforme (paromita98/RECONSTRUCTION-OF-GENOME-SCALE-METABOLIC-MODEL), a genome-scale metabolic model of Nostoc punctiforme: 4 reactions.

reaction | equation | compartment | EC | gene rule | PMID
3alpha-Hydroxy-5beta-cholanate:NAD+ oxidoreductase | NAD + Lithocholate <=> H+ + NADH + 3-Oxo-5beta-cholanate | cytosol | 1.1.1.52 | - | -
3,7,12-trioxo-5beta-cholanate dehydrogenase | NAD + Cholate <=> H+ + NADH + (5beta,7alpha,12alpha)-7,12-dihydroxy-3-oxocholan-24-oate | cytosol | 1.1.1.52 | - | -
3alpha-hydroxycholanate dehydrogenase (NAD+) utilizing DCA | NAD + Deoxycholate <=> H+ + NADH + (5beta,12alpha)-12-hydroxy-3-oxocholan-24-oate | cytosol | 1.1.1.52 | - | -
3-alpha hydroxysteroid dehydrogenase, NAD+ dependent | NAD [cytosol] + Cholate [extracellular space] <=> H+ [cytosol] + NADH [cytosol] + (5beta,7alpha,12alpha)-7,12-dihydroxy-3-oxocholan-24-oate [extracellular space] | several | 1.1.1.52 | - | -

Subsystem: bile acid 7alpha-dehydroxylation